Cardiolipin Biosynthesis CL(i-12:0/i-18:0/i-24:0/i-22:0) (SMP0053322, PW054230)

Organism: Homo sapiens
Category: Disease

Summary:
Cardiolipin (CL) is an important component of the inner mitochondrial membrane where it constitutes about 20% of the total lipid composition. It is essential for the optimal function of numerous enzymes that are involved in mitochondrial energy metabolism. (Wikipedia) Cardiolipin biosynthesis occurs mainly in the mitochondria, but there also exists an alternative synthesis route for CDP-diacylglycerol that takes place in the endoplasmic reticulum. This second route may supplement this pathway. All membrane-localized enzymes are coloured dark green in the image. First, dihydroxyacetone phosphate (or glycerone phosphate) from glycolysis is used by the cytosolic enzyme glycerol-3-phosphate dehydrogenase [NAD(+)] to synthesize sn-glycerol 3-phosphate. Second, the mitochondrial outer membrane enzyme glycerol-3-phosphate acyltransferase esterifies an acyl-group to the sn-1 position of sn-glycerol 3-phosphate to form 1-acyl-sn-glycerol 3-phosphate (lysophosphatidic acid or LPA). Third, the enzyme 1-acyl-sn-glycerol-3-phosphate acyltransferase converts LPA into phosphatidic acid (PA or 1,2-diacyl-sn-glycerol 3-phosphate) by esterifying an acyl-group to the sn-2 position of the glycerol backbone. PA is then transferred to the inner mitochondrial membrane to continue cardiolipin synthesis. Fourth, magnesium-dependent phosphatidate cytidylyltransferase catalyzes the conversion of PA into CDP-diacylglycerol. Fifth, CDP-diacylglycerol--glycerol-3-phosphate 3-phosphatidyltransferase synthesizes phosphatidylglycerophosphate (PGP). Sixth, phosphatidylglycerophosphatase and protein-tyrosine phosphatase dephosphorylates PGP to form phosphatidylglycerol (PG). Last, cardiolipin synthase catalyzes the synthesis of cardiolipin by transferring a phosphatidyl group from a second CDP-diacylglycerol to PG. It requires a divalent metal cation cofactor. Newly synthesized cardiolipins undergo remodeling, a process carried out by the enzyme tafazzin. A mutated tafazzin gene disrupts this post-synthetic remodeling and causes Barth syndrome (BTHS), an X-linked human disease (PMID: 16973164). BTHS patients seem to lack acyl specificity and consequently, many potential cardiolipin species can exist (PMID: 16226238).

Proteins:
Phosphatidate cytidylyltransferase 2 (CDS2, O95674); Cardiolipin synthase (CRLS1, Q9UJA2); CDP-diacylglycerol--glycerol-3-phosphate 3-phosphatidyltransferase, mitochondrial (PGS1, Q32NB8); Glycerol-3-phosphate acyltransferase 1, mitochondrial (GPAM, Q9HCL2); Glycerol-3-phosphate dehydrogenase [NAD(+)], cytoplasmic (GPD1, P21695); Phosphatidylglycerophosphatase and protein-tyrosine phosphatase 1 (PTPMT1, Q8WUK0); 1-acyl-sn-glycerol-3-phosphate acyltransferase epsilon (AGPAT5, Q9NUQ2)

Metabolites:
CDP-DG(i-12:0/i-18:0); CDP-DG(i-24:0/i-22:0); CL(i-12:0/i-18:0/i-24:0/i-22:0); Coenzyme A; Cytidine monophosphate; Cytidine triphosphate; Dihydroxyacetone phosphate; Glycerol 3-phosphate; Hydrogen Ion; Isododecanoyl-CoA; Isooctadecanoyl-CoA; LPA(i-12:0/0:0); NAD; NADH; PA(i-12:0/i-18:0); PG(i-12:0/i-18:0); PGP(i-12:0/i-18:0); Phosphate; Pyrophosphate; Water

Steps:
1. NADH + Dihydroxyacetone phosphate + Hydrogen Ion => NAD + Glycerol 3-phosphate; catalyst: Glycerol-3-phosphate dehydrogenase [NAD(+)], cytoplasmic (GPD1)
2. Isododecanoyl-CoA + Glycerol 3-phosphate => Coenzyme A + LPA(i-12:0/0:0); catalyst: Glycerol-3-phosphate acyltransferase 1, mitochondrial (GPAM)
3. LPA(i-12:0/0:0) + Isooctadecanoyl-CoA => Coenzyme A + PA(i-12:0/i-18:0); catalyst: 1-acyl-sn-glycerol-3-phosphate acyltransferase epsilon (AGPAT5)
4. Cytidine triphosphate + PA(i-12:0/i-18:0) => CDP-DG(i-12:0/i-18:0) + Pyrophosphate; catalyst: Phosphatidate cytidylyltransferase 2 (CDS2); EC 2.7.7.41
5. CDP-DG(i-12:0/i-18:0) + Glycerol 3-phosphate => Cytidine monophosphate + PGP(i-12:0/i-18:0); catalyst: CDP-diacylglycerol--glycerol-3-phosphate 3-phosphatidyltransferase, mitochondrial (PGS1); EC 2.7.8.5
6. Water + PGP(i-12:0/i-18:0) => PG(i-12:0/i-18:0) + Phosphate; catalyst: Phosphatidylglycerophosphatase and protein-tyrosine phosphatase 1 (PTPMT1)
7. CDP-DG(i-24:0/i-22:0) + PG(i-12:0/i-18:0) => Cytidine monophosphate + CL(i-12:0/i-18:0/i-24:0/i-22:0); catalyst: Cardiolipin synthase (CRLS1)

Linked pathways:
Glycolysis via Dihydroxyacetone phosphate

References:
PMID 16678169, PMID 21173190, PMID 22409430, PMID 18238778, PMID 16460752, PMID 24549054, PMID 7772607, PMID 14702039, PMID 17974005